A KEGG organism pathway
Organism: Varanus komodoensis (Komodo dragon) (Eukaryotes > Animals > Reptiles > Squamata) (part 1 of 14)
The steps and any description are KEGG's general ones. This genome's genes are matched to them by orthology.

Reaction sequence 1:
1. Acetyl-[acyl-carrier protein] + Malonyl-[acyl-carrier protein] <=> Acetoacetyl-[acp]. Acetyl-[acyl-carrier protein] + Malonyl-[acyl-carrier protein] <=> Acetoacetyl-[acp] + CO2 + Acyl-carrier protein (R04355, EC 2.3.1.179, 2.3.1.85). Catalysed by fatty acid synthase, animal type: FASN (123018129); 3-oxoacyl-[acyl-carrier-protein] synthase II: OXSM (123033056).
2. Acetoacetyl-[acp] <=> (3R)-3-Hydroxybutanoyl-[acyl-carrier protein]. (3R)-3-Hydroxybutanoyl-[acyl-carrier protein] + NADP+ <=> Acetoacetyl-[acp] + NADPH + H+ (R04533, EC 2.3.1.85, 1.1.1.-). Catalysed by fatty acid synthase, animal type: FASN; carbonyl reductase 4 / 3-oxoacyl-[acyl-carrier protein] reductase beta subunit: CBR4 (123023745).
3. (3R)-3-Hydroxybutanoyl-[acyl-carrier protein] <=> But-2-enoyl-[acyl-carrier protein]. (3R)-3-Hydroxybutanoyl-[acyl-carrier protein] <=> But-2-enoyl-[acyl-carrier protein] + H2O (R04428, EC 2.3.1.85, 4.2.1.-). Catalysed by fatty acid synthase, animal type: FASN; 3-hydroxyacyl-thioester dehydratase, animal type: HTD2 (123034614).
4. But-2-enoyl-[acyl-carrier protein] <=> Butyryl-[acp]. Butyryl-[acp] + NADP+ <=> But-2-enoyl-[acyl-carrier protein] + NADPH + H+ (R04430, EC 2.3.1.85, 1.3.1.-). Catalysed by fatty acid synthase, animal type: FASN; mitochondrial enoyl-[acyl-carrier protein] reductase / trans-2-enoyl-CoA reductase: MECR (123026038).
5. Butyryl-[acp] + Malonyl-[acyl-carrier protein] <=> 3-Oxohexanoyl-[acp]. Butyryl-[acp] + Malonyl-[acyl-carrier protein] <=> 3-Oxohexanoyl-[acp] + CO2 + Acyl-carrier protein (R04952, EC 2.3.1.179, 2.3.1.85). Catalysed by fatty acid synthase, animal type: FASN; 3-oxoacyl-[acyl-carrier-protein] synthase II: OXSM.
6. 3-Oxohexanoyl-[acp] <=> (3R)-3-Hydroxyhexanoyl-[acyl-carrier protein]. (3R)-3-Hydroxyhexanoyl-[acyl-carrier protein] + NADP+ <=> 3-Oxohexanoyl-[acp] + NADPH + H+ (R04953, EC 2.3.1.85, 1.1.1.-). Catalysed by fatty acid synthase, animal type: FASN; carbonyl reductase 4 / 3-oxoacyl-[acyl-carrier protein] reductase beta subunit: CBR4.
7. (3R)-3-Hydroxyhexanoyl-[acyl-carrier protein] <=> trans-Hex-2-enoyl-[acp]. (3R)-3-Hydroxyhexanoyl-[acyl-carrier protein] <=> trans-Hex-2-enoyl-[acp] + H2O (R04954, EC 2.3.1.85, 4.2.1.-). Catalysed by fatty acid synthase, animal type: FASN; 3-hydroxyacyl-thioester dehydratase, animal type: HTD2.
8. trans-Hex-2-enoyl-[acp] <=> Hexanoyl-[acp]. Hexanoyl-[acp] + NADP+ <=> trans-Hex-2-enoyl-[acp] + NADPH + H+ (R04956, EC 2.3.1.85, 1.3.1.-). Catalysed by fatty acid synthase, animal type: FASN; mitochondrial enoyl-[acyl-carrier protein] reductase / trans-2-enoyl-CoA reductase: MECR.
9. Hexanoyl-[acp] + Malonyl-[acyl-carrier protein] <=> 3-Oxooctanoyl-[acp]. Hexanoyl-[acp] + Malonyl-[acyl-carrier protein] <=> 3-Oxooctanoyl-[acp] + CO2 + Acyl-carrier protein (R04957, EC 2.3.1.179, 2.3.1.85). Catalysed by fatty acid synthase, animal type: FASN; 3-oxoacyl-[acyl-carrier-protein] synthase II: OXSM.
10. 3-Oxooctanoyl-[acp] <=> (3R)-3-Hydroxyoctanoyl-[acyl-carrier protein]. (3R)-3-Hydroxyoctanoyl-[acyl-carrier protein] + NADP+ <=> 3-Oxooctanoyl-[acp] + NADPH + H+ (R04536, EC 2.3.1.85, 1.1.1.-). Catalysed by fatty acid synthase, animal type: FASN; carbonyl reductase 4 / 3-oxoacyl-[acyl-carrier protein] reductase beta subunit: CBR4.
11. (3R)-3-Hydroxyoctanoyl-[acyl-carrier protein] <=> trans-Oct-2-enoyl-[acp]. (3R)-3-Hydroxyoctanoyl-[acyl-carrier protein] <=> trans-Oct-2-enoyl-[acp] + H2O (R04537, EC 2.3.1.85, 4.2.1.-). Catalysed by fatty acid synthase, animal type: FASN; 3-hydroxyacyl-thioester dehydratase, animal type: HTD2.
12. trans-Oct-2-enoyl-[acp] <=> Octanoyl-[acp]. Octanoyl-[acp] + NADP+ <=> trans-Oct-2-enoyl-[acp] + NADPH + H+ (R04959, EC 2.3.1.85, 1.3.1.-). Catalysed by fatty acid synthase, animal type: FASN; mitochondrial enoyl-[acyl-carrier protein] reductase / trans-2-enoyl-CoA reductase: MECR.
13. Octanoyl-[acp] + Malonyl-[acyl-carrier protein] <=> 3-Oxodecanoyl-[acp]. Octanoyl-[acp] + Malonyl-[acyl-carrier protein] <=> 3-Oxodecanoyl-[acp] + CO2 + Acyl-carrier protein (R04960, EC 2.3.1.179, 2.3.1.85). Catalysed by fatty acid synthase, animal type: FASN; 3-oxoacyl-[acyl-carrier-protein] synthase II: OXSM.
14. 3-Oxodecanoyl-[acp] <=> (3R)-3-Hydroxydecanoyl-[acyl-carrier protein]. (3R)-3-Hydroxydecanoyl-[acyl-carrier protein] + NADP+ <=> 3-Oxodecanoyl-[acp] + NADPH (R04534, EC 2.3.1.85, 1.1.1.-). Catalysed by fatty acid synthase, animal type: FASN; carbonyl reductase 4 / 3-oxoacyl-[acyl-carrier protein] reductase beta subunit: CBR4.
15. (3R)-3-Hydroxydecanoyl-[acyl-carrier protein] <=> trans-Dec-2-enoyl-[acp]. (3R)-3-Hydroxydecanoyl-[acyl-carrier protein] <=> trans-Dec-2-enoyl-[acp] + H2O (R04535, EC 2.3.1.85, 4.2.1.-). Catalysed by fatty acid synthase, animal type: FASN; 3-hydroxyacyl-thioester dehydratase, animal type: HTD2.
16. trans-Dec-2-enoyl-[acp] <=> Decanoyl-[acp]. Decanoyl-[acp] + NADP+ <=> trans-Dec-2-enoyl-[acp] + NADPH + H+ (R04962, EC 2.3.1.85, 1.3.1.-). Catalysed by fatty acid synthase, animal type: FASN; mitochondrial enoyl-[acyl-carrier protein] reductase / trans-2-enoyl-CoA reductase: MECR.
17. Decanoyl-[acp] + Malonyl-[acyl-carrier protein] <=> 3-Oxododecanoyl-[acp]. Decanoyl-[acp] + Malonyl-[acyl-carrier protein] <=> 3-Oxododecanoyl-[acp] + CO2 + Acyl-carrier protein (R04963, EC 2.3.1.179, 2.3.1.85). Catalysed by fatty acid synthase, animal type: FASN; 3-oxoacyl-[acyl-carrier-protein] synthase II: OXSM.
18. 3-Oxododecanoyl-[acp] <=> (3R)-3-Hydroxydodecanoyl-[acyl-carrier protein]. (3R)-3-Hydroxydodecanoyl-[acyl-carrier protein] + NADP+ <=> 3-Oxododecanoyl-[acp] + NADPH + H+ (R04964, EC 2.3.1.85, 1.1.1.-). Catalysed by fatty acid synthase, animal type: FASN; carbonyl reductase 4 / 3-oxoacyl-[acyl-carrier protein] reductase beta subunit: CBR4.
19. (3R)-3-Hydroxydodecanoyl-[acyl-carrier protein] <=> trans-Dodec-2-enoyl-[acp]. (3R)-3-Hydroxydodecanoyl-[acyl-carrier protein] <=> trans-Dodec-2-enoyl-[acp] + H2O (R04965, EC 2.3.1.85, 4.2.1.-). Catalysed by fatty acid synthase, animal type: FASN; 3-hydroxyacyl-thioester dehydratase, animal type: HTD2.
20. trans-Dodec-2-enoyl-[acp] <=> Dodecanoyl-[acyl-carrier protein]. Dodecanoyl-[acyl-carrier protein] + NADP+ <=> trans-Dodec-2-enoyl-[acp] + NADPH + H+ (R04725, EC 2.3.1.85, 1.3.1.-). Catalysed by fatty acid synthase, animal type: FASN; mitochondrial enoyl-[acyl-carrier protein] reductase / trans-2-enoyl-CoA reductase: MECR.
21. Dodecanoyl-[acyl-carrier protein] + Malonyl-[acyl-carrier protein] <=> 3-Oxotetradecanoyl-[acp]. Dodecanoyl-[acyl-carrier protein] + Malonyl-[acyl-carrier protein] <=> 3-Oxotetradecanoyl-[acp] + CO2 + Acyl-carrier protein (R04726, EC 2.3.1.179, 2.3.1.85). Catalysed by fatty acid synthase, animal type: FASN; 3-oxoacyl-[acyl-carrier-protein] synthase II: OXSM.
22. 3-Oxotetradecanoyl-[acp] <=> (3R)-3-Hydroxytetradecanoyl-[acyl-carrier protein]. (3R)-3-Hydroxytetradecanoyl-[acyl-carrier protein] + NADP+ <=> 3-Oxotetradecanoyl-[acp] + NADPH + H+ (R04566, EC 2.3.1.85, 1.1.1.-). Catalysed by fatty acid synthase, animal type: FASN; carbonyl reductase 4 / 3-oxoacyl-[acyl-carrier protein] reductase beta subunit: CBR4.
23. (3R)-3-Hydroxytetradecanoyl-[acyl-carrier protein] <=> trans-Tetradec-2-enoyl-[acp]. (3R)-3-Hydroxytetradecanoyl-[acyl-carrier protein] <=> trans-Tetradec-2-enoyl-[acp] + H2O (R04568, EC 2.3.1.85, 4.2.1.-). Catalysed by fatty acid synthase, animal type: FASN; 3-hydroxyacyl-thioester dehydratase, animal type: HTD2.
24. trans-Tetradec-2-enoyl-[acp] <=> Tetradecanoyl-[acp]. Tetradecanoyl-[acp] + NADP+ <=> trans-Tetradec-2-enoyl-[acp] + NADPH + H+ (R04967, EC 2.3.1.85, 1.3.1.-). Catalysed by fatty acid synthase, animal type: FASN; mitochondrial enoyl-[acyl-carrier protein] reductase / trans-2-enoyl-CoA reductase: MECR.
25. Tetradecanoyl-[acp] + Malonyl-[acyl-carrier protein] <=> 3-Oxohexadecanoyl-[acp]. Tetradecanoyl-[acp] + Malonyl-[acyl-carrier protein] <=> 3-Oxohexadecanoyl-[acp] + CO2 + Acyl-carrier protein (R04968, EC 2.3.1.179, 2.3.1.85). Catalysed by fatty acid synthase, animal type: FASN; 3-oxoacyl-[acyl-carrier-protein] synthase II: OXSM.
26. 3-Oxohexadecanoyl-[acp] <=> (3R)-3-Hydroxypalmitoyl-[acyl-carrier protein]. (3R)-3-Hydroxypalmitoyl-[acyl-carrier protein] + NADP+ <=> 3-Oxohexadecanoyl-[acp] + NADPH + H+ (R04543, EC 2.3.1.85, 1.1.1.-). Catalysed by fatty acid synthase, animal type: FASN; carbonyl reductase 4 / 3-oxoacyl-[acyl-carrier protein] reductase beta subunit: CBR4.
27. (3R)-3-Hydroxypalmitoyl-[acyl-carrier protein] <=> trans-Hexadec-2-enoyl-[acp]. (3R)-3-Hydroxypalmitoyl-[acyl-carrier protein] <=> trans-Hexadec-2-enoyl-[acp] + H2O (R04544, EC 2.3.1.85, 4.2.1.-). Catalysed by fatty acid synthase, animal type: FASN; 3-hydroxyacyl-thioester dehydratase, animal type: HTD2.
28. trans-Hexadec-2-enoyl-[acp] <=> Hexadecanoyl-[acp]. Hexadecanoyl-[acp] + NADP+ <=> trans-Hexadec-2-enoyl-[acp] + NADPH + H+ (R04970, EC 2.3.1.85, 1.3.1.-). Catalysed by fatty acid synthase, animal type: FASN; mitochondrial enoyl-[acyl-carrier protein] reductase / trans-2-enoyl-CoA reductase: MECR.

Reaction sequence 2:
1. Palmitoyl-CoA <=> trans-Hexadec-2-enoyl-CoA. Palmitoyl-CoA + FAD <=> trans-Hexadec-2-enoyl-CoA + FADH2 (R01279, EC 1.3.3.6, 1.3.8.7, 1.3.8.8, 1.3.8.9). Catalysed by acyl-CoA oxidase: ACOX3 (123017047), ACOX1 (123035448); acyl-CoA dehydrogenase: ACADM (123028806); long-chain-acyl-CoA dehydrogenase: ACADL (123024353); very long chain acyl-CoA dehydrogenase: ACADVL (123016648).
2. trans-Hexadec-2-enoyl-CoA <=> (S)-3-Hydroxyhexadecanoyl-CoA. (S)-3-Hydroxyhexadecanoyl-CoA <=> trans-Hexadec-2-enoyl-CoA + H2O (R04738, EC 4.2.1.17). Catalysed by enoyl-CoA hydratase: ECHS1 (123035903); enoyl-CoA hydratase / 3-hydroxyacyl-CoA dehydrogenase / 3,2-trans-enoyl-CoA isomerase: EHHADH (123025753); enoyl-CoA hydratase / long-chain 3-hydroxyacyl-CoA dehydrogenase: HADHA (123018734).
3. (S)-3-Hydroxyhexadecanoyl-CoA <=> 3-Oxopalmitoyl-CoA. (S)-3-Hydroxyhexadecanoyl-CoA + NAD+ <=> 3-Oxopalmitoyl-CoA + NADH + H+ (R04737, EC 1.1.1.211, 1.1.1.35). Catalysed by 3-hydroxyacyl-CoA dehydrogenase: HADH (123023108); enoyl-CoA hydratase / 3-hydroxyacyl-CoA dehydrogenase / 3,2-trans-enoyl-CoA isomerase: EHHADH; enoyl-CoA hydratase / long-chain 3-hydroxyacyl-CoA dehydrogenase: HADHA.
4. 3-Oxopalmitoyl-CoA <=> Tetradecanoyl-CoA + Acetyl-CoA. Tetradecanoyl-CoA + Acetyl-CoA <=> CoA + 3-Oxopalmitoyl-CoA (R03991, EC 2.3.1.16). Catalysed by acetyl-CoA acyltransferase 2: ACAA2 (123023993); acetyl-CoA acyltransferase: HADHB (123018761); acetyl-CoA acyltransferase 1: ACAA1 (123020994).
5. Tetradecanoyl-CoA <=> trans-Tetradec-2-enoyl-CoA. Tetradecanoyl-CoA + FAD <=> trans-Tetradec-2-enoyl-CoA + FADH2 (R03990, EC 1.3.3.6, 1.3.8.7, 1.3.8.8, 1.3.8.9). Catalysed by acyl-CoA oxidase: ACOX3, ACOX1; acyl-CoA dehydrogenase: ACADM; long-chain-acyl-CoA dehydrogenase: ACADL; very long chain acyl-CoA dehydrogenase: ACADVL.
6. trans-Tetradec-2-enoyl-CoA <=> (S)-3-Hydroxytetradecanoyl-CoA. (S)-3-Hydroxytetradecanoyl-CoA <=> trans-Tetradec-2-enoyl-CoA + H2O (R04740, EC 4.2.1.17). Catalysed by enoyl-CoA hydratase: ECHS1; enoyl-CoA hydratase / 3-hydroxyacyl-CoA dehydrogenase / 3,2-trans-enoyl-CoA isomerase: EHHADH; enoyl-CoA hydratase / long-chain 3-hydroxyacyl-CoA dehydrogenase: HADHA.
7. (S)-3-Hydroxytetradecanoyl-CoA <=> 3-Oxotetradecanoyl-CoA. (S)-3-Hydroxytetradecanoyl-CoA + NAD+ <=> 3-Oxotetradecanoyl-CoA + NADH (R04739, EC 1.1.1.211, 1.1.1.35). Catalysed by 3-hydroxyacyl-CoA dehydrogenase: HADH; enoyl-CoA hydratase / 3-hydroxyacyl-CoA dehydrogenase / 3,2-trans-enoyl-CoA isomerase: EHHADH; enoyl-CoA hydratase / long-chain 3-hydroxyacyl-CoA dehydrogenase: HADHA.
8. 3-Oxotetradecanoyl-CoA <=> Lauroyl-CoA + Acetyl-CoA. Lauroyl-CoA + Acetyl-CoA <=> CoA + 3-Oxotetradecanoyl-CoA (R03858, EC 2.3.1.16). Catalysed by acetyl-CoA acyltransferase 2: ACAA2; acetyl-CoA acyltransferase: HADHB; acetyl-CoA acyltransferase 1: ACAA1.
9. Lauroyl-CoA <=> 2-trans-Dodecenoyl-CoA. Lauroyl-CoA + FAD <=> 2-trans-Dodecenoyl-CoA + FADH2 (R03857, EC 1.3.3.6, 1.3.8.7, 1.3.8.8). Catalysed by acyl-CoA oxidase: ACOX3, ACOX1; acyl-CoA dehydrogenase: ACADM; long-chain-acyl-CoA dehydrogenase: ACADL.
10. 2-trans-Dodecenoyl-CoA <=> (S)-3-Hydroxydodecanoyl-CoA. (S)-3-Hydroxydodecanoyl-CoA <=> 2-trans-Dodecenoyl-CoA + H2O (R04170, EC 4.2.1.17). Catalysed by enoyl-CoA hydratase: ECHS1; enoyl-CoA hydratase / 3-hydroxyacyl-CoA dehydrogenase / 3,2-trans-enoyl-CoA isomerase: EHHADH; enoyl-CoA hydratase / long-chain 3-hydroxyacyl-CoA dehydrogenase: HADHA.
11. (S)-3-Hydroxydodecanoyl-CoA <=> 3-Oxododecanoyl-CoA. (S)-3-Hydroxydodecanoyl-CoA + NAD+ <=> 3-Oxododecanoyl-CoA + NADH + H+ (R04741, EC 1.1.1.211, 1.1.1.35). Catalysed by 3-hydroxyacyl-CoA dehydrogenase: HADH; enoyl-CoA hydratase / 3-hydroxyacyl-CoA dehydrogenase / 3,2-trans-enoyl-CoA isomerase: EHHADH; enoyl-CoA hydratase / long-chain 3-hydroxyacyl-CoA dehydrogenase: HADHA.
12. 3-Oxododecanoyl-CoA <=> Decanoyl-CoA + Acetyl-CoA. Decanoyl-CoA + Acetyl-CoA <=> CoA + 3-Oxododecanoyl-CoA (R04742, EC 2.3.1.16). Catalysed by acetyl-CoA acyltransferase 2: ACAA2; acetyl-CoA acyltransferase: HADHB; acetyl-CoA acyltransferase 1: ACAA1.
13. Decanoyl-CoA <=> trans-Dec-2-enoyl-CoA. Decanoyl-CoA + FAD <=> trans-Dec-2-enoyl-CoA + FADH2 (R04754, EC 1.3.3.6, 1.3.8.7, 1.3.8.8). Catalysed by acyl-CoA oxidase: ACOX3, ACOX1; acyl-CoA dehydrogenase: ACADM; long-chain-acyl-CoA dehydrogenase: ACADL.
14. trans-Dec-2-enoyl-CoA <=> (S)-Hydroxydecanoyl-CoA. (S)-Hydroxydecanoyl-CoA <=> trans-Dec-2-enoyl-CoA + H2O (R04744, EC 4.2.1.17). Catalysed by enoyl-CoA hydratase: ECHS1; enoyl-CoA hydratase / 3-hydroxyacyl-CoA dehydrogenase / 3,2-trans-enoyl-CoA isomerase: EHHADH; enoyl-CoA hydratase / long-chain 3-hydroxyacyl-CoA dehydrogenase: HADHA.
15. (S)-Hydroxydecanoyl-CoA <=> 3-Oxodecanoyl-CoA. (S)-Hydroxydecanoyl-CoA + NAD+ <=> 3-Oxodecanoyl-CoA + NADH + H+ (R04743, EC 1.1.1.211, 1.1.1.35). Catalysed by 3-hydroxyacyl-CoA dehydrogenase: HADH; enoyl-CoA hydratase / 3-hydroxyacyl-CoA dehydrogenase / 3,2-trans-enoyl-CoA isomerase: EHHADH; enoyl-CoA hydratase / long-chain 3-hydroxyacyl-CoA dehydrogenase: HADHA.
16. 3-Oxodecanoyl-CoA <=> Octanoyl-CoA + Acetyl-CoA. Octanoyl-CoA + Acetyl-CoA <=> CoA + 3-Oxodecanoyl-CoA (R03778, EC 2.3.1.16). Catalysed by acetyl-CoA acyltransferase 2: ACAA2; acetyl-CoA acyltransferase: HADHB; acetyl-CoA acyltransferase 1: ACAA1.
17. Octanoyl-CoA <=> trans-Oct-2-enoyl-CoA. Octanoyl-CoA + FAD <=> trans-Oct-2-enoyl-CoA + FADH2 (R03777, EC 1.3.3.6, 1.3.8.7, 1.3.8.8). Catalysed by acyl-CoA oxidase: ACOX3, ACOX1; acyl-CoA dehydrogenase: ACADM; long-chain-acyl-CoA dehydrogenase: ACADL.
18. trans-Oct-2-enoyl-CoA <=> (S)-3-Hydroxyoctanoyl-CoA. (S)-3-Hydroxyoctanoyl-CoA <=> trans-Oct-2-enoyl-CoA + H2O (R04746, EC 4.2.1.17). Catalysed by enoyl-CoA hydratase: ECHS1; enoyl-CoA hydratase / 3-hydroxyacyl-CoA dehydrogenase / 3,2-trans-enoyl-CoA isomerase: EHHADH; enoyl-CoA hydratase / long-chain 3-hydroxyacyl-CoA dehydrogenase: HADHA.
19. (S)-3-Hydroxyoctanoyl-CoA <=> 3-Oxooctanoyl-CoA. (S)-3-Hydroxyoctanoyl-CoA + NAD+ <=> 3-Oxooctanoyl-CoA + NADH + H+ (R04745, EC 1.1.1.211, 1.1.1.35). Catalysed by 3-hydroxyacyl-CoA dehydrogenase: HADH; enoyl-CoA hydratase / 3-hydroxyacyl-CoA dehydrogenase / 3,2-trans-enoyl-CoA isomerase: EHHADH; enoyl-CoA hydratase / long-chain 3-hydroxyacyl-CoA dehydrogenase: HADHA.
20. 3-Oxooctanoyl-CoA <=> Hexanoyl-CoA + Acetyl-CoA. Hexanoyl-CoA + Acetyl-CoA <=> CoA + 3-Oxooctanoyl-CoA (R04747, EC 2.3.1.16). Catalysed by acetyl-CoA acyltransferase 2: ACAA2; acetyl-CoA acyltransferase: HADHB; acetyl-CoA acyltransferase 1: ACAA1.
21. Hexanoyl-CoA <=> trans-Hex-2-enoyl-CoA. Hexanoyl-CoA + FAD <=> trans-Hex-2-enoyl-CoA + FADH2 (R04751, EC 1.3.3.6, 1.3.8.1, 1.3.8.5, 1.3.8.7, 1.3.8.8). Catalysed by acyl-CoA oxidase: ACOX3, ACOX1; butyryl-CoA dehydrogenase: ACADS (123030412); acyl-CoA dehydrogenase: ACADM; long-chain-acyl-CoA dehydrogenase: ACADL; short-chain 2-methylacyl-CoA dehydrogenase: ACADSB (123031110).
22. trans-Hex-2-enoyl-CoA <=> (S)-Hydroxyhexanoyl-CoA. (S)-Hydroxyhexanoyl-CoA <=> trans-Hex-2-enoyl-CoA + H2O (R04749, EC 4.2.1.17). Catalysed by enoyl-CoA hydratase: ECHS1; enoyl-CoA hydratase / 3-hydroxyacyl-CoA dehydrogenase / 3,2-trans-enoyl-CoA isomerase: EHHADH; enoyl-CoA hydratase / long-chain 3-hydroxyacyl-CoA dehydrogenase: HADHA.
23. (S)-Hydroxyhexanoyl-CoA <=> 3-Oxohexanoyl-CoA. (S)-Hydroxyhexanoyl-CoA + NAD+ <=> 3-Oxohexanoyl-CoA + NADH + H+ (R04748, EC 1.1.1.211, 1.1.1.35). Catalysed by 3-hydroxyacyl-CoA dehydrogenase: HADH; enoyl-CoA hydratase / 3-hydroxyacyl-CoA dehydrogenase / 3,2-trans-enoyl-CoA isomerase: EHHADH; enoyl-CoA hydratase / long-chain 3-hydroxyacyl-CoA dehydrogenase: HADHA.
24. 3-Oxohexanoyl-CoA <=> Butanoyl-CoA + Acetyl-CoA. Acetyl-CoA + Butanoyl-CoA <=> CoA + 3-Oxohexanoyl-CoA (R01177, EC 2.3.1.16, 2.3.1.9). Catalysed by acetyl-CoA C-acetyltransferase: ACAT2 (123019152), ACAT1 (123029006); acetyl-CoA acyltransferase 2: ACAA2; acetyl-CoA acyltransferase: HADHB; acetyl-CoA acyltransferase 1: ACAA1.
25. Butanoyl-CoA <=> Crotonoyl-CoA. Butanoyl-CoA + FAD <=> FADH2 + Crotonoyl-CoA (R01175, EC 1.3.3.6, 1.3.8.1, 1.3.8.7). Catalysed by acyl-CoA oxidase: ACOX3, ACOX1; butyryl-CoA dehydrogenase: ACADS; acyl-CoA dehydrogenase: ACADM; short-chain 2-methylacyl-CoA dehydrogenase: ACADSB.
26. Crotonoyl-CoA <=> (S)-3-Hydroxybutanoyl-CoA. (S)-3-Hydroxybutanoyl-CoA <=> Crotonoyl-CoA + H2O (R03026, EC 4.2.1.17). Catalysed by enoyl-CoA hydratase: ECHS1; enoyl-CoA hydratase / 3-hydroxyacyl-CoA dehydrogenase / 3,2-trans-enoyl-CoA isomerase: EHHADH; enoyl-CoA hydratase / long-chain 3-hydroxyacyl-CoA dehydrogenase: HADHA.
27. (S)-3-Hydroxybutanoyl-CoA <=> Acetoacetyl-CoA. (S)-3-Hydroxybutanoyl-CoA + NAD+ <=> Acetoacetyl-CoA + NADH + H+ (R01975, EC 1.1.1.35). Catalysed by 3-hydroxyacyl-CoA dehydrogenase: HADH; enoyl-CoA hydratase / 3-hydroxyacyl-CoA dehydrogenase / 3,2-trans-enoyl-CoA isomerase: EHHADH.
28. Acetoacetyl-CoA <=> Acetyl-CoA. 2 Acetyl-CoA <=> CoA + Acetoacetyl-CoA (R00238, EC 2.3.1.16, 2.3.1.9). Catalysed by acetyl-CoA C-acetyltransferase: ACAT2, ACAT1; acetyl-CoA acyltransferase 2: ACAA2; acetyl-CoA acyltransferase: HADHB; acetyl-CoA acyltransferase 1: ACAA1.

Reaction sequence 3:
1. Acyl-CoA + Acetyl-CoA => 3-Oxoacyl-CoA. Acyl-CoA + Acetyl-CoA <=> CoA + 3-Oxoacyl-CoA (R00391, EC 2.3.1.16). Catalysed by acetyl-CoA acyltransferase 2: ACAA2; acetyl-CoA acyltransferase: HADHB.
2. 3-Oxoacyl-CoA => (3S)-3-Hydroxyacyl-CoA. (3S)-3-Hydroxyacyl-CoA + NAD+ <=> 3-Oxoacyl-CoA + NADH + H+ (R01778, EC 1.1.1.211, 1.1.1.35). Catalysed by 3-hydroxyacyl-CoA dehydrogenase: HADH; enoyl-CoA hydratase / long-chain 3-hydroxyacyl-CoA dehydrogenase: HADHA.
3. (3S)-3-Hydroxyacyl-CoA => trans-2,3-Dehydroacyl-CoA. (3S)-3-Hydroxyacyl-CoA <=> trans-2,3-Dehydroacyl-CoA + H2O (R02685, EC 4.2.1.17). Catalysed by enoyl-CoA hydratase: ECHS1; enoyl-CoA hydratase / long-chain 3-hydroxyacyl-CoA dehydrogenase: HADHA.
4. trans-2,3-Dehydroacyl-CoA => Acyl-CoA. Acyl-CoA + NADP+ <=> trans-2,3-Dehydroacyl-CoA + NADPH + H+ (R07162, EC 1.3.1.38). Catalysed by mitochondrial enoyl-[acyl-carrier protein] reductase / trans-2-enoyl-CoA reductase: MECR.
5. From the substrate of step 1: Butanoyl-CoA + Acetyl-CoA <=> 3-Oxohexanoyl-CoA. Reaction R01177 (ACAT2, ACAT1, ACAA2, HADHB, ACAA1), as in step 24 of reaction sequence 2.
6. 3-Oxohexanoyl-CoA <=> (S)-Hydroxyhexanoyl-CoA. Reaction R04748 (HADH, EHHADH, HADHA), as in step 23 of reaction sequence 2.
7. (S)-Hydroxyhexanoyl-CoA <=> trans-Hex-2-enoyl-CoA. Reaction R04749 (ECHS1, EHHADH, HADHA), as in step 22 of reaction sequence 2.
8. trans-Hex-2-enoyl-CoA <=> Hexanoyl-CoA. trans-Hex-2-enoyl-CoA + NADPH + H+ <=> Hexanoyl-CoA + NADP+ (R06985, EC 1.3.1.38). Catalysed by mitochondrial enoyl-[acyl-carrier protein] reductase / trans-2-enoyl-CoA reductase: MECR.
9. Hexanoyl-CoA + Acetyl-CoA <=> 3-Oxooctanoyl-CoA. Reaction R04747 (ACAA2, HADHB, ACAA1), as in step 20 of reaction sequence 2.
10. 3-Oxooctanoyl-CoA <=> (S)-3-Hydroxyoctanoyl-CoA. Reaction R04745 (HADH, EHHADH, HADHA), as in step 19 of reaction sequence 2.
11. (S)-3-Hydroxyoctanoyl-CoA <=> trans-Oct-2-enoyl-CoA. Reaction R04746 (ECHS1, EHHADH, HADHA), as in step 18 of reaction sequence 2.
12. trans-Oct-2-enoyl-CoA <=> Octanoyl-CoA. Octanoyl-CoA + NADP+ <=> trans-Oct-2-enoyl-CoA + NADPH + H+ (R03776, EC 1.3.1.38). Catalysed by mitochondrial enoyl-[acyl-carrier protein] reductase / trans-2-enoyl-CoA reductase: MECR.
13. Octanoyl-CoA + Acetyl-CoA <=> 3-Oxodecanoyl-CoA. Reaction R03778 (ACAA2, HADHB, ACAA1), as in step 16 of reaction sequence 2.
14. 3-Oxodecanoyl-CoA <=> (S)-Hydroxydecanoyl-CoA. Reaction R04743 (HADH, EHHADH, HADHA), as in step 15 of reaction sequence 2.
15. (S)-Hydroxydecanoyl-CoA <=> trans-Dec-2-enoyl-CoA. Reaction R04744 (ECHS1, EHHADH, HADHA), as in step 14 of reaction sequence 2.
16. trans-Dec-2-enoyl-CoA <=> Decanoyl-CoA. Decanoyl-CoA + NADP+ <=> trans-Dec-2-enoyl-CoA + NADPH + H+ (R04753, EC 1.3.1.38). Catalysed by mitochondrial enoyl-[acyl-carrier protein] reductase / trans-2-enoyl-CoA reductase: MECR.
17. Decanoyl-CoA + Acetyl-CoA <=> 3-Oxododecanoyl-CoA. Reaction R04742 (ACAA2, HADHB, ACAA1), as in step 12 of reaction sequence 2.
18. 3-Oxododecanoyl-CoA <=> (S)-3-Hydroxydodecanoyl-CoA. Reaction R04741 (HADH, EHHADH, HADHA), as in step 11 of reaction sequence 2.
19. (S)-3-Hydroxydodecanoyl-CoA <=> 2-trans-Dodecenoyl-CoA. Reaction R04170 (ECHS1, EHHADH, HADHA), as in step 10 of reaction sequence 2.
20. 2-trans-Dodecenoyl-CoA <=> Lauroyl-CoA. Lauroyl-CoA + NADP+ <=> 2-trans-Dodecenoyl-CoA + NADPH + H+ (R03856, EC 1.3.1.38). Catalysed by mitochondrial enoyl-[acyl-carrier protein] reductase / trans-2-enoyl-CoA reductase: MECR.
21. Lauroyl-CoA + Acetyl-CoA <=> 3-Oxotetradecanoyl-CoA. Reaction R03858 (ACAA2, HADHB, ACAA1), as in step 8 of reaction sequence 2.
22. 3-Oxotetradecanoyl-CoA <=> (S)-3-Hydroxytetradecanoyl-CoA. Reaction R04739 (HADH, EHHADH, HADHA), as in step 7 of reaction sequence 2.
23. (S)-3-Hydroxytetradecanoyl-CoA <=> trans-Tetradec-2-enoyl-CoA. Reaction R04740 (ECHS1, EHHADH, HADHA), as in step 6 of reaction sequence 2.
24. trans-Tetradec-2-enoyl-CoA <=> Tetradecanoyl-CoA. Tetradecanoyl-CoA + NADP+ <=> trans-Tetradec-2-enoyl-CoA + NADPH + H+ (R03989, EC 1.3.1.38). Catalysed by mitochondrial enoyl-[acyl-carrier protein] reductase / trans-2-enoyl-CoA reductase: MECR.
25. Tetradecanoyl-CoA + Acetyl-CoA <=> 3-Oxopalmitoyl-CoA. Reaction R03991 (ACAA2, HADHB, ACAA1), as in step 4 of reaction sequence 2.
26. 3-Oxopalmitoyl-CoA <=> (S)-3-Hydroxyhexadecanoyl-CoA. Reaction R04737 (HADH, EHHADH, HADHA), as in step 3 of reaction sequence 2.
27. (S)-3-Hydroxyhexadecanoyl-CoA <=> trans-Hexadec-2-enoyl-CoA. Reaction R04738 (ECHS1, EHHADH, HADHA), as in step 2 of reaction sequence 2.
28. trans-Hexadec-2-enoyl-CoA <=> Palmitoyl-CoA. Palmitoyl-CoA + NADP+ <=> trans-Hexadec-2-enoyl-CoA + NADPH + H+ (R01278, EC 1.3.1.38). Catalysed by mitochondrial enoyl-[acyl-carrier protein] reductase / trans-2-enoyl-CoA reductase: MECR.

Reaction sequence 4:
1. trans,trans-Farnesyl diphosphate <=> Presqualene diphosphate. 2 trans,trans-Farnesyl diphosphate <=> Diphosphate + Presqualene diphosphate (R00702, EC 2.5.1.21). Catalysed by farnesyl-diphosphate farnesyltransferase: FDFT1 (123033638).
2. Presqualene diphosphate <=> Squalene. Presqualene diphosphate + NADPH + H+ <=> Diphosphate + Squalene + NADP+ (R02872, EC 2.5.1.21). Catalysed by farnesyl-diphosphate farnesyltransferase: FDFT1.
3. Squalene <=> (S)-2,3-Epoxysqualene. Squalene + Oxygen + [Reduced NADPH---hemoprotein reductase] <=> (S)-2,3-Epoxysqualene + [Oxidized NADPH---hemoprotein reductase] + H2O (R02874, EC 1.14.14.17). Catalysed by squalene monooxygenase: SQLE (123033690).
4. (S)-2,3-Epoxysqualene <=> Lanosterol (R03199, EC 5.4.99.7). Catalysed by lanosterol synthase: LSS (123024380).
5. Lanosterol <=> 4,4-Dimethyl-5alpha-cholesta-8,14,24-trien-3beta-ol. Lanosterol + 3 [Reduced NADPH---hemoprotein reductase] + 3 Oxygen <=> 4,4-Dimethyl-5alpha-cholesta-8,14,24-trien-3beta-ol + Formate + 3 [Oxidized NADPH---hemoprotein reductase] + 4 H2O (R05640, EC 1.14.14.154). Catalysed by sterol 14alpha-demethylase: 123020883.
6. 4,4-Dimethyl-5alpha-cholesta-8,14,24-trien-3beta-ol <=> 14-Demethyllanosterol. 14-Demethyllanosterol + NADP+ <=> 4,4-Dimethyl-5alpha-cholesta-8,14,24-trien-3beta-ol + NADPH + H+ (R05639, EC 1.3.1.70). Catalysed by Delta14-sterol reductase: TM7SF2 (123021794); Delta14-sterol reductase (lamin-B receptor): LBR (123025291).
7. 14-Demethyllanosterol <=> 4alpha-Methylzymosterol-4-carboxylate. 14-Demethyllanosterol + 6 Ferrocytochrome b5 + 3 Oxygen + 6 H+ <=> 4alpha-Methylzymosterol-4-carboxylate + 6 Ferricytochrome b5 + 4 H2O (R07509, EC 1.14.18.9). Catalysed by methylsterol monooxygenase: MSMO1 (123023869).
8. 4alpha-Methylzymosterol-4-carboxylate <=> 3-Keto-4-methylzymosterol. 4alpha-Methylzymosterol-4-carboxylate + NADP+ <=> 3-Keto-4-methylzymosterol + NADPH + H+ + CO2 (R07494, EC 1.1.1.170). Catalysed by sterol-4alpha-carboxylate 3-dehydrogenase (decarboxylating): NSDHL (123022040).
9. 3-Keto-4-methylzymosterol <=> 4alpha-Methylzymosterol. 3-Keto-4-methylzymosterol + NADPH + H+ <=> 4alpha-Methylzymosterol + NADP+ (R07495, EC 1.1.1.270). Catalysed by 17beta-estradiol 17-dehydrogenase / 3beta-hydroxysteroid 3-dehydrogenase: HSD17B7 (123027952).
10. 4alpha-Methylzymosterol <=> 4alpha-Carboxy-5alpha-cholesta-8,24-dien-3beta-ol. 4alpha-Methylzymosterol + 6 Ferrocytochrome b5 + 3 Oxygen + 6 H+ <=> 4alpha-Carboxy-5alpha-cholesta-8,24-dien-3beta-ol + 6 Ferricytochrome b5 + 4 H2O (R12403, EC 1.14.18.9). Catalysed by methylsterol monooxygenase: MSMO1.
11. 4alpha-Carboxy-5alpha-cholesta-8,24-dien-3beta-ol <=> Zymosterone. 4alpha-Carboxy-5alpha-cholesta-8,24-dien-3beta-ol + NADP+ <=> Zymosterone + NADPH + H+ + CO2 (R12404, EC 1.1.1.170). Catalysed by sterol-4alpha-carboxylate 3-dehydrogenase (decarboxylating): NSDHL.
12. Zymosterone <=> Zymosterol. Zymosterone + NADPH + H+ <=> Zymosterol + NADP+ (R12405, EC 1.1.1.270). Catalysed by 17beta-estradiol 17-dehydrogenase / 3beta-hydroxysteroid 3-dehydrogenase: HSD17B7.
13. Zymosterol <=> 5alpha-Cholest-8-en-3beta-ol. Zymosterol + NADPH + H+ <=> 5alpha-Cholest-8-en-3beta-ol + NADP+ (R07498, EC 1.3.1.72). Catalysed by Delta24-sterol reductase: DHCR24 (123023491).
14. 5alpha-Cholest-8-en-3beta-ol <=> Lathosterol. Lathosterol <=> 5alpha-Cholest-8-en-3beta-ol (R03353, EC 5.3.3.5). Catalysed by cholestenol Delta-isomerase: EBP (123024035).
15. Lathosterol <=> 7-Dehydrocholesterol. Lathosterol + 2 Ferrocytochrome b5 + Oxygen + 2 H+ <=> 7-Dehydrocholesterol + 2 Ferricytochrome b5 + 2 H2O (R07215, EC 1.14.19.20). Catalysed by Delta7-sterol 5-desaturase: SC5D (123028099).
16. 7-Dehydrocholesterol <=> Cholesterol. Cholesterol + NAD+ <=> 7-Dehydrocholesterol + NADH + H+ (R01451, EC 1.3.1.21). Catalysed by 7-dehydrocholesterol reductase: DHCR7 (123026946). Alternatively: Cholesterol + NADP+ <=> 7-Dehydrocholesterol + NADPH + H+ (R01456, EC 1.3.1.21). Catalysed by 7-dehydrocholesterol reductase: DHCR7.

Reaction sequence 5:
1. Dolichyl phosphate <=> N-Acetyl-D-glucosaminyldiphosphodolichol. UDP-N-acetyl-alpha-D-glucosamine + Dolichyl phosphate <=> UMP + N-Acetyl-D-glucosaminyldiphosphodolichol (R05969, EC 2.7.8.15). Catalysed by UDP-N-acetylglucosamine--dolichyl-phosphate N-acetylglucosaminephosphotransferase: DPAGT1 (123036854).
2. N-Acetyl-D-glucosaminyldiphosphodolichol <=> N,N'-Chitobiosyldiphosphodolichol. UDP-N-acetyl-D-glucosamine + N-Acetyl-D-glucosaminyldiphosphodolichol <=> UDP + N,N'-Chitobiosyldiphosphodolichol (R05970, EC 2.4.1.141). Catalysed by beta-1,4-N-acetylglucosaminyltransferase: 123021925; beta-1,4-N-acetylglucosaminyltransferase: ALG14 (123024583).
3. N,N'-Chitobiosyldiphosphodolichol <=> (GlcNAc)2 (Man)1 (PP-Dol)1. GDP-D-mannose + N,N'-Chitobiosyldiphosphodolichol <=> GDP + G00003 (R05972, EC 2.4.1.142). Catalysed by beta-1,4-mannosyltransferase: ALG1 (123017270).
4. (GlcNAc)2 (Man)1 (PP-Dol)1 <=> (GlcNAc)2 (Man)2 (PP-Dol)1. GDP-D-mannose + G00003 <=> GDP + G00004 (R05973, EC 2.4.1.132). Catalysed by alpha-1,3/alpha-1,6-mannosyltransferase: ALG2 (123035063).

This pathway is Metabolic pathways - Varanus komodoensis (Komodo dragon).
KEGG pathway vko01100
Class: Pathway map
